Reactions with no subsystem in an organism or community that the file does not name
Subsystem of M_barkeri_iAF692 (ankueken/network_reduction_by_balanced_complexes), a genome-scale metabolic model of an organism or community that the file does not name. It holds 49 reactions.

- 2 Acetyl-CoA -> Acetoacetyl-CoA + CoA in the cytosol. ACACT1, no gene assigned.
- Acetoacetyl-CoA + Acetyl-CoA + H2O -> CoA + H+ + Hydroxymethylglutaryl CoA C27H39N7O20P3S in the cytosol. HMGCOASi, no gene assigned.
- 2 H+ + Hydroxymethylglutaryl CoA C27H39N7O20P3S + 2 NADPH -> CoA + mev_R + 2 NADP+ in the cytosol. HMGCOARi, no gene assigned.
- N6-(1,2-Dicarboxyethyl)-AMP -> AMP C10H12N5O7P + Fumarate in the cytosol. ADSL1, no gene assigned.
- (S)-2-[5-Amino-1-(5-phospho-D-ribosyl)imidazole-4-carboxamido]succinate -> 5-Amino-1-(5-Phospho-D-ribosyl)imidazole-4-carboxamide + Fumarate in the cytosol. ADSL2, no gene assigned.
- ADP C10H12N5O10P2 + D-Glucose -> AMP C10H12N5O7P + D-Glucose 6-phosphate + H+ in the cytosol. GK__adp_, no gene assigned.
- 2-Oxoglutarate + H+ + NADPH + Ammonium -> L-Glutamate + H2O + NADP+ in the cytosol. GLUDyi, no gene assigned.
- ATP C10H12N5O13P3 + L-Glutamate + 5,6,7,8-tetrahydromethanopterin -> ADP C10H12N5O10P2 + Tetrahydrosarcinapterin + H+ + Phosphate in the cytosol. H4MPTGL_atp_, no gene assigned.
- formmfr_b + Tetrahydrosarcinapterin + H+ -> Formyltetrahydrosarcinapterin + mfr_b in the cytosol. FMFTSPFT_b__f, no gene assigned.
- Formyltetrahydrosarcinapterin + mfr_b -> formmfr_b + Tetrahydrosarcinapterin + H+ in the cytosol. FMFTSPFT_b__b, no gene assigned.
- 2 Ferredoxin (oxidized) 2[4Fe-4S] + formmfr_b + H2O -> CO2 + 2 Ferredoxin (reduced) 2[4Fe-4S] + H+ + mfr_b in the cytosol. FMFD_b__b, no gene assigned.
- CO2 + 2 Ferredoxin (reduced) 2[4Fe-4S] + H+ + mfr_b -> 2 Ferredoxin (oxidized) 2[4Fe-4S] + formmfr_b + H2O in the cytosol. FMFD_b__f, no gene assigned.
- Carbon monoxide + 2 Ferredoxin (oxidized) 2[4Fe-4S] + H2O -> CO2 + 2 Ferredoxin (reduced) 2[4Fe-4S] + 2 H+ in the cytosol. CODH2, no gene assigned.
- 32 ATP C10H12N5O13P3 + 8 Ferredoxin (reduced) 2[4Fe-4S] + 32 H2O + Nitrogen -> 32 ADP C10H12N5O10P2 + 8 Ferredoxin (oxidized) 2[4Fe-4S] + Hydrogen + 6 H+ + 2 Ammonium + 32 Phosphate in the cytosol. NIT n1p4, no gene assigned.
- 0.002698 2-O-(3'-hydroxy)phytanyl-3-O-phytanyl-sn-glycero-l-phosphoethanolamine + 0.01012 2-O-(3'-hydroxy)phytanyl-3-O-phytanyl-sn-glycerol-1-phospho-3'-sn-glycerol + 0.01349 2-O-(3'-hydroxyl)phytanyl-3-O-phytanyl-sn-glycero-1-phospho-myo-inositol + 0.01147 2-O-(3'-hydroxy)phytanyl-3-O-phytanyl-sn-glycero-l-phosphoserine + 5e-05 Acetyl-CoA + 0.00474 Adenosylcobalamin-HBI + 0.5621 L-Alanine + 0.001 AMP C10H12N5O7P + 0.3237 L-Arginine + 0.2638 L-Asparagine + 0.2638 L-Aspartate + 30.1846 ATP C10H12N5O13P3 + 6e-06 CoA + 0.0005 Coenzyme b + 0.02056 Coenzyme m + 0.1379 CTP C9H12N3O14P3 + 0.1002 L-Cysteine + 0.03312 DATP C10H12N5O12P3 + 0.02153 DCTP C9H12N3O13P3 + 0.02153 DGTP C10H12N5O13P3 + 0.000674 2,3-O-phytanyl-sn-glycero-1-phosphoethanolamine + 0.000674 2,3-di-O-phytanyl-sn-glycerol-1-phospho-3'-sn-glycerol + 0.002698 2,3-O-phytanyl-sn-glycero-1-phospho-myo-inositol + 0.001349 2,3-O-phytanyl-sn-glycero-1-phosphoserine + 0.03312 DTTP C10H13N2O14P3 + 5e-06 Coenzyme F390 (adenosine) + 5e-06 Coenzyme F390 (guanosine) + 4.3e-05 Coenzyme ferredoxin 420-2 (oxidized) + 2.6e-05 Coenzyme ferredoxin 420-3 + 0.000374 Coenzyme ferredoxin 420-4 + 0.000299 Coenzyme ferredoxin 420-5 + 1.1e-05 Coenzyme ferredoxin 420-6 + 1e-06 Coenzyme ferredoxin 420-7 + 0.002 Coenzyme F430 + 0.01619 Glucosaminyl archaetidyl-myo-inositol + 0.288 L-Glutamine + 0.288 L-Glutamate + 0.6704 Glycine + 0.01543 Glycogen C6H10O5 + 0.2222 GTP C10H12N5O14P3 + 30 H2O + 0.02362 Tetrahydrosarcinapterin + 0.1037 L-Histidine + 0.0047 Sym-Homospermidine + 0.3179 L-Isoleucine + 0.493 L-Leucine + 0.3755 L-Lysine + 0.1682 L-Methionine + 0.00215 NAD+ + 5e-05 NADH + 0.00013 NADP+ + 0.0004 NADPH + 0.2027 L-Phenylalanine + 0.2419 L-Proline + 0.0262 Putrescine + 0.2361 L-Serine + 3e-06 Succinyl-CoA + 6.1e-05 5,6,7,8-Tetrahydrofolate + 0.2776 L-Threonine + 0.0622 L-Tryptophan + 0.1509 L-Tyrosine + 0.1489 UTP C9H11N2O15P3 + 0.4631 L-Valine -> 29.998 ADP C10H12N5O10P2 + 29.9976 H+ + 30 Phosphate + 0.799 Diphosphate in the cytosol. Mb_biomass_30, no gene assigned.
- L-Glutamate + GTP C10H12N5O14P3 + 5,6,7,8-tetrahydromethanopterin -> GDP C10H12N5O11P2 + Tetrahydrosarcinapterin + H+ + Phosphate in the cytosol. H4MPTGL_gtp_, no gene assigned.
- 2-Oxoglutarate + Coenzyme ferredoxin 420-2 (reduced) + L-Glutamine -> Coenzyme ferredoxin 420-2 (oxidized) + 2 L-Glutamate in the cytosol. GLUS_F420_, no gene assigned.
- ADP C10H12N5O10P2 + D-Fructose 6-phosphate -> AMP C10H12N5O7P + D-Fructose 1,6-bisphosphate + H+ in the cytosol. PFK__adp_, no gene assigned.
- ATP C10H12N5O13P3 + L-Threonine -> ADP C10H12N5O10P2 + H+ + L-Threonine O-3-phosphate in the cytosol. THRPS, no gene assigned.
- ->. Clt_b+EX_cl_e__f, no gene assigned.
- 3,7-dideoxy-D-threo-hepto-2,6-diulosonate -> 3-Dehydroshikimate + H2O in the cytosol. DHQS2+DHQD_f, no gene assigned.
- ->. EX_glyald_e__b+GLYALDt_f, no gene assigned.
- ->. EX_glyc_e__b+GLYCt_b, no gene assigned.
- H2O + 1-(5-Phosphoribosyl)-AMP -> 5-[(5-phospho-1-deoxyribulos-1-ylamino)methylideneamino]-1-(5-phosphoribosyl)imidazole-4-carboxamide in the cytosol. PRAMPC+PRMICIi, no gene assigned.
- Cis-homoaconitate -> Trans-homoaconitate in the cytosol. SHCD_b+THACH_b, no gene assigned.
- ->. EX_s_e__b+St_f, no gene assigned.
- D-Erythrose 4-phosphate + D-Fructose 6-phosphate -> Alpha-D-Ribose 5-phosphate + D-Xylulose 5-phosphate in the cytosol. TALA_b+TKT1_b, no gene assigned.
- Alpha-D-Ribose 5-phosphate -> 3,4-dihydroxy-2-butanone 4-phosphate + Formate + H+ in the cytosol. RPI_f+DB4PS, no gene assigned.
- D-Xylulose 5-phosphate -> 3,4-dihydroxy-2-butanone 4-phosphate + Formate + H+ in the cytosol. RPE_b+DB4PS, no gene assigned.
- D-Xylulose 5-phosphate -> Alpha-D-Ribose 5-phosphate in the cytosol. RPE_b+RPI_b, no gene assigned.
- ATP C10H12N5O13P3 + CoA + Propionate (n-C3:0) -> ADP C10H12N5O10P2 + Phosphate + Propanoyl-CoA in the cytosol. ACCOAL2r_f, no gene assigned.
- ADP C10H12N5O10P2 + Phosphate + Propanoyl-CoA -> ATP C10H12N5O13P3 + CoA + Propionate (n-C3:0) in the cytosol. ACCOAL2r_b, no gene assigned.
- O-Acetyl-L-serine + Hydrogen sulfide -> Acetate + L-Cysteine + H+ in the cytosol. CYSSr_f, no gene assigned.
- Acetate + L-Cysteine + H+ -> O-Acetyl-L-serine + Hydrogen sulfide in the cytosol. CYSSr_b, no gene assigned.
- ATP C10H12N5O13P3 + CO2 + 7,8-Diaminononanoate -> ADP C10H12N5O10P2 + Dethiobiotin + 3 H+ + Phosphate in the cytosol. DBTSr_f, no gene assigned.
- ADP C10H12N5O10P2 + Dethiobiotin + 3 H+ + Phosphate -> ATP C10H12N5O13P3 + CO2 + 7,8-Diaminononanoate in the cytosol. DBTSr_b, no gene assigned.
- L-Glutamate 5-semialdehyde -> 1-Pyrroline-5-carboxylate + H2O + H+ in the cytosol. G5SADr_f, no gene assigned.
- 1-Pyrroline-5-carboxylate + H2O + H+ -> L-Glutamate 5-semialdehyde in the cytosol. G5SADr_b, no gene assigned.
- Glyceraldehyde 3-phosphate + NADP+ + Phosphate -> 3-Phospho-D-glyceroyl phosphate + H+ + NADPH in the cytosol. GAPD_nadp__f, no gene assigned.
- 3-Phospho-D-glyceroyl phosphate + H+ + NADPH -> Glyceraldehyde 3-phosphate + NADP+ + Phosphate in the cytosol. GAPD_nadp__b, no gene assigned.
- H+ + Nicotinate + 5-Phospho-alpha-D-ribose 1-diphosphate -> Nicotinate D-ribonucleotide + Diphosphate in the cytosol. NAPRTr_f, no gene assigned.
- ATP C10H12N5O13P3 + H+ + Nicotinate D-ribonucleotide -> Deamino-NAD+ + Diphosphate in the cytosol. NNAT, no gene assigned.
- Nicotinate D-ribonucleotide + Diphosphate -> H+ + Nicotinate + 5-Phospho-alpha-D-ribose 1-diphosphate in the cytosol. NAPRTr_b, no gene assigned.
- H2O + 5-Phospho-alpha-D-ribose 1-diphosphate -> H+ + Phosphate + D-Ribose 1,5-bisphosphate in the cytosol. PRPPP (EC 3.6.1), no gene assigned.
- D-Ribose 1,5-bisphosphate -> D-Ribulose 1,5-bisphosphate in the cytosol. RBPI (EC 5.3.1.29), no gene assigned.
- L-Carnosine + H2O -> Beta-Alanine + L-Histidine in the cytosol. NBAHH_f, no gene assigned.
- Beta-Alanine + L-Histidine -> L-Carnosine + H2O in the cytosol. NBAHH_b, no gene assigned.
- ATP C10H12N5O13P3 + Thiamin monophosphate -> ADP C10H12N5O10P2 + Thiamine diphosphate in the cytosol. TMPKr_f, no gene assigned.
- ADP C10H12N5O10P2 + Thiamine diphosphate -> ATP C10H12N5O13P3 + Thiamin monophosphate in the cytosol. TMPKr_b, no gene assigned.